m9-EX_glc_e:2.48-EX_glcn_e:2.48-EX_fru_e:0.44Context_Model (extrevaro/e-merlin): Iron uptake and metabolism
Organism: Pseudomonas putida KT2440
13 reactions and 24 genes.
The model file names no subsystems; reactions are grouped by the subsystem or pathway that their identifiers have in BiGG, VMH, KEGG or MetaCyc, so a group may be only a fragment of its pathway.

reaction | equation | compartment | EC | gene rule | PMID
ASP3H: L Aspartate 3 hydroxylase | 2-Oxoglutarate + L-Aspartate + O2 → Erythro 3 HydroxyL aspartate + CO2 + Succinate | cytosol | - | PP_4222 | -
FBACS: Ferribactin synthase  P putida specific | L-2,4-Diaminobutanoate + Erythro 3 HydroxyL aspartate + L-Aspartate + Glycine + N5 hydroxyL ornithine + Ornithine + L-Serine → Ferribactin Pputida KT2440 specific + 6 H2O | cytosol | - | PP_4219 and PP_4220 and PP_4221 and PP_4243 | -
FE3PYOVD2tonex: Ferrypioverdine  Pputida specific  Ton dependent transport | Ferrypyoverdine P putida KT2440 specific [extracellular space] + H+ [periplasm] → Ferrypyoverdine P putida KT2440 specific [periplasm] + H+ [cytosol] | several | - | (PP_0535 and PP_5306 and PP_5307 and PP_5308) or (PP_0669 and PP_5306 and PP_5307 and PP_5308) or (PP_4217 and PP_5306 and PP_5307 and PP_5308) | -
FE3PYOVDtonex: Ferrypioverdine  no specific  Ton dependent transport | Ferrypyoverdine [extracellular space] + H+ [periplasm] → Ferrypyoverdine [periplasm] + H+ [cytosol] | several | - | (PP_0535 and PP_5306 and PP_5307 and PP_5308) or (PP_0669 and PP_5306 and PP_5307 and PP_5308) or (PP_4217 and PP_5306 and PP_5307 and PP_5308) | -
FLDR2: Flavodoxin reductase (NADPH) | 2 Flavodoxin semi oxidized + NADPH → 2 Flavodoxin reduced + H+ + NADP+ | cytosol | - | PP_1638 and PP_4628 | -
FRDO4r: Ferredoxin oxidoreductase | 2 Ferredoxin oxided form 2Fe 2S + H+ + NADP+ ⇌ 2 Ferredoxin oxided form 2Fe 2S + NADPH | cytosol | - | PP_0847 and PP_4646 | -
ORN5O: L ornithine 5 monooxygenase | NADH + O2 + Ornithine → H2O + N5 hydroxyL ornithine + NAD+ | cytosol | - | PP_3796 | -
PYOVDM1: Pyoverdine maduration I | Ferribactin Pputida KT2440 specific → Pyoverdine precursor I | periplasm | - | PP_4212 and PP_4214 and PP_4215 | -
PYOVDM2: Pyoverdine maduration 2 | Pyoverdine precursor I → Pyoverdine P putida specific | periplasm | - | PP_4213 | -
PYOVD2tex: Pyoverdine export system | ATP C10H12N5O13P3 [cytosol] + H2O [cytosol] + Pyoverdine P putida specific [periplasm] → ADP C10H12N5O10P2 [cytosol] + H+ [cytosol] + Phosphate [cytosol] + Pyoverdine P putida specific [extracellular space] | several | - | PP_4209 and PP_4210 and PP_4211 | -
PYOVDtex: Pyoverdine export system | ATP C10H12N5O13P3 [cytosol] + H2O [cytosol] + Pyoverdine [periplasm] → ADP C10H12N5O10P2 [cytosol] + H+ [cytosol] + Phosphate [cytosol] + Pyoverdine [extracellular space] | several | - | PP_4209 and PP_4210 and PP_4211 | -
FE3DCITCH: Ferric dicitrate chelation | 2 Citrate + Iron (Fe3+) ⇌ Fe(III)dicitrate | cytosol | - | PP_s0001 | -
FE3DCITR3: Ferric dicitrate reductase  fmn | 2 Fe(III)dicitrate + Reduced FMN → 4 Citrate + 2 Fe2+ + FMN C17H19N4O9P + 2 H+ | cytosol | - | PP_1638 or PP_4646 | -